Tyrosine metabolism - Serratia sp. AS13
KEGG pathway sra00350
Organism: Serratia sp. AS13 (Prokaryotes > Bacteria > Enterobacteria > Serratia)
Projected from a reference pathway through KEGG orthologs, so not all of it need apply to this organism.
Class: Metabolism > Amino acid metabolism

## Homoprotocatechuate degradation, homoprotocatechuate => 2-oxohept-3-enedioate (module M00533, partly present)
1) 3,4-Dihydroxyphenylacetate <=> 2-Hydroxy-5-carboxymethylmuconate semialdehyde. Reaction R03303. No gene is listed for this step.
2) 2-Hydroxy-5-carboxymethylmuconate semialdehyde <=> 5-Carboxymethyl-2-hydroxymuconate. 2-Hydroxy-5-carboxymethylmuconate semialdehyde + NAD+ + H2O <=> 5-Carboxymethyl-2-hydroxymuconate + NADH + H+ (R04418, EC 1.2.1.60). Catalysed by 5-carboxymethyl-2-hydroxymuconic-semialdehyde dehydrogenase: SerAS13_0563.
3) 5-Carboxymethyl-2-hydroxymuconate <=> 5-Carboxy-2-oxohept-3-enedioate (R04379, EC 5.3.3.10). Catalysed by 5-carboxymethyl-2-hydroxymuconate isomerase: SerAS13_0565.
4) 5-Carboxy-2-oxohept-3-enedioate => 2-Hydroxyhepta-2,4-dienedioate. 5-Carboxy-2-oxohept-3-enedioate <=> 2-Hydroxyhepta-2,4-dienedioate + CO2 (R04380, EC 4.1.1.68). Catalysed by 5-oxopent-3-ene-1,2,5-tricarboxylate decarboxylase / 2-hydroxyhepta-2,4-diene-1,7-dioate isomerase: SerAS13_0561, SerAS13_0562.
5) 2-Hydroxyhepta-2,4-dienedioate <=> 2-Oxohept-3-enedioate. 2-Oxohept-3-enedioate <=> 2-Hydroxyhepta-2,4-dienedioate (R04134, EC 5.3.3.-). Catalysed by 5-oxopent-3-ene-1,2,5-tricarboxylate decarboxylase / 2-hydroxyhepta-2,4-diene-1,7-dioate isomerase: SerAS13_0561, SerAS13_0562.

## Further reactions
  L-Tyrosine <=> 3-(4-Hydroxyphenyl)pyruvate. L-Tyrosine + 2-Oxoglutarate <=> 3-(4-Hydroxyphenyl)pyruvate + L-Glutamate (R00734, EC 2.6.1.1, 2.6.1.57, 2.6.1.9). Catalysed by aspartate aminotransferase: SerAS13_1701; histidinol-phosphate aminotransferase: SerAS13_1586, SerAS13_2024; aromatic-amino-acid transaminase: SerAS13_3164, SerAS13_4549.
  3,4-Dihydroxyphenylacetaldehyde => 3,4-Dihydroxyphenylacetate. 3,4-Dihydroxyphenylacetaldehyde + NAD+ + H2O <=> 3,4-Dihydroxyphenylacetate + NADH + H+ (R03300, EC 1.2.1.39). Catalysed by phenylacetaldehyde dehydrogenase: SerAS13_0909.
  L-Tyrosine => Tyramine. L-Tyrosine <=> Tyramine + CO2 (R00736, EC 4.1.1.25). Catalysed by tyrosine decarboxylase / aspartate 1-decarboxylase: SerAS13_4290.
  4-Hydroxyphenylacetaldehyde <=> 4-Hydroxyphenylacetate. 4-Hydroxyphenylacetaldehyde + NAD+ + H2O <=> 4-Hydroxyphenylacetate + NADH + H+ (R02695, EC 1.2.1.39). Catalysed by phenylacetaldehyde dehydrogenase: SerAS13_0909.
  4-Hydroxyphenylacetate => 3,4-Dihydroxyphenylacetate. 4-Hydroxyphenylacetate + Oxygen + NADH + H+ <=> 3,4-Dihydroxyphenylacetate + NAD+ + H2O (R02698, EC 1.14.14.9). Catalysed by 4-hydroxyphenylacetate 3-monooxygenase: SerAS13_0570; flavin reductase (NADH): SerAS13_0571.
  2-Hydroxyhepta-2,4-dienedioate => 2,4-Dihydroxyhept-2-enedioate. 2-Hydroxyhepta-2,4-dienedioate + H2O <=> 2,4-Dihydroxyhept-2-enedioate (R06897, EC 4.2.1.-). Catalysed by 2-oxo-hept-3-ene-1,7-dioate hydratase: SerAS13_0566.
  2,4-Dihydroxyhept-2-enedioate => Succinate semialdehyde. Succinate semialdehyde + Pyruvate <=> 2,4-Dihydroxyhept-2-enedioate (R01647, EC 4.1.2.52). Catalysed by 4-hydroxy-2-oxoheptanedioate aldolase: SerAS13_0567.
  Succinate semialdehyde => Succinate. Succinate semialdehyde + NAD+ + H2O <=> Succinate + NADH + H+ (R00713, EC 1.2.1.16). Catalysed by succinate-semialdehyde dehydrogenase / glutarate-semialdehyde dehydrogenase: SerAS13_1332, SerAS13_2547, SerAS13_3171, SerAS13_4414.
  Succinate semialdehyde => Succinate. Succinate semialdehyde + NADP+ + H2O <=> Succinate + NADPH + H+ (R00714, EC 1.2.1.16, 1.2.1.79). Catalysed by succinate-semialdehyde dehydrogenase / glutarate-semialdehyde dehydrogenase: SerAS13_1332, SerAS13_2547, SerAS13_3171, SerAS13_4414.
  2-Oxohept-3-enedioate => 2,4-Dihydroxyhept-2-enedioate. 2-Oxohept-3-enedioate + H2O <=> 2,4-Dihydroxyhept-2-enedioate (R04132, EC 4.2.1.-). Catalysed by 2-oxo-hept-3-ene-1,7-dioate hydratase: SerAS13_0566.
  3-Hydroxyphenylacetate => 3,4-Dihydroxyphenylacetate. 3-Hydroxyphenylacetate + Oxygen + NADH + H+ <=> 3,4-Dihydroxyphenylacetate + NAD+ + H2O (R03299, EC 1.14.14.9). Catalysed by 4-hydroxyphenylacetate 3-monooxygenase: SerAS13_0570; flavin reductase (NADH): SerAS13_0571.
  (R)-3-(4-Hydroxyphenyl)lactate <=> 3-(4-Hydroxyphenyl)pyruvate. (R)-3-(4-Hydroxyphenyl)lactate + NAD+ <=> 3-(4-Hydroxyphenyl)pyruvate + NADH + H+ (R03337, EC 1.1.1.237). Catalysed by hydroxycarboxylate dehydrogenase B: SerAS13_1962.
  (R)-3-(4-Hydroxyphenyl)lactate <=> 3-(4-Hydroxyphenyl)pyruvate. (R)-3-(4-Hydroxyphenyl)lactate + NADP+ <=> 3-(4-Hydroxyphenyl)pyruvate + NADPH + H+ (R03339, EC 1.1.1.237). Catalysed by hydroxycarboxylate dehydrogenase B: SerAS13_1962.
  3,4-Dihydroxyphenylethyleneglycol <=> 3,4-Dihydroxymandelaldehyde. 3,4-Dihydroxyphenylethyleneglycol + NAD+ <=> 3,4-Dihydroxymandelaldehyde + NADH + H+ (R04880, EC 1.1.1.1). Catalysed by S-(hydroxymethyl)glutathione dehydrogenase / alcohol dehydrogenase: SerAS13_1527; acetaldehyde dehydrogenase / alcohol dehydrogenase: SerAS13_2736; alcohol dehydrogenase, propanol-preferring: SerAS13_2384.

## Compounds on the reference map, across all species
Pyruvate; Succinate; L-Tyrosine; Fumarate; Phenol; Acetoacetate; Succinate semialdehyde; 3,4-Dihydroxy-L-phenylalanine; Tyramine; Hydroquinone; Homogentisate; L-Noradrenaline; 2,5-Dihydroxybenzoate; 4-Hydroxyphenylacetate; L-Adrenaline; 4-Coumarate; Dopaquinone; 4-Maleylacetoacetate; 3,5-Diiodo-L-tyrosine; 4-Fumarylacetoacetate; 3,4-Dihydroxyphenylacetate; 3-(4-Hydroxyphenyl)pyruvate; Maleic acid; L-Dopachrome; Thyroxine; Rosmarinate; Maleylpyruvate; N-Methyltyramine; Triiodothyronine; 3-Fumarylpyruvate; 3-Iodo-L-tyrosine; 2-Oxohept-3-enedioate; 4-Chlorophenylacetate; Dopamine; 4-Hydroxyphenylacetaldehyde; (R)-3-(4-Hydroxyphenyl)lactate; 3,4-Dihydroxyphenylacetaldehyde; 3-(3,4-Dihydroxyphenyl)pyruvate; 5-Carboxy-2-oxohept-3-enedioate; 5,6-Dihydroxyindole-2-carboxylate; 5-Carboxymethyl-2-hydroxymuconate; 3-Amino-3-(4-hydroxyphenyl)propanoate; 2-Hydroxy-5-carboxymethylmuconate semialdehyde; 4-(L-Alanin-3-yl)-2-hydroxy-cis,cis-muconate 6-semialdehyde; 5-(L-Alanin-3-yl)-2-hydroxy-cis,cis-muconate 6-semialdehyde; 4-Hydroxyphenylacetyl-CoA; 2-Hydroxy-3-(4-hydroxyphenyl)propenoate; 3,4-Dihydroxyphenylethyleneglycol; 3,4-Dihydroxymandelaldehyde; 5,6-Dihydroxyindole; Indole-5,6-quinone; 3,4-Dihydroxymandelate; 3-Methoxy-4-hydroxyphenylacetaldehyde; Homovanillate; 3-Methoxy-4-hydroxyphenylglycolaldehyde; 3-Methoxy-4-hydroxymandelate; Gentisate aldehyde; 3-Methoxytyramine; L-Metanephrine; L-Normetanephrine; 3-Hydroxyphenylacetate; 3-Methoxy-4-hydroxyphenylethyleneglycol; 4-Hydroxyphenylacetylglutamic acid; p-Hydroxyphenylacetylglycine; 2-Hydroxyhepta-2,4-dienedioate; 2-Carboxy-2,3-dihydro-5,6-dihydroxyindole; 4-Hydroxyphenylethanol; Salidroside; Stizolobate; Stizolobinate; Hordenine; 2,4-Dihydroxyhept-2-enedioate; 3,4-Dihydroxyphenylpropanoate; Cysteinyldopa; Phaeomelanin; Eumelanin; 5,6-Indolequinone-2-carboxylic acid; (R)-3-(3,4-Dihydroxyphenyl)lactate

## Related pathways
  Citrate cycle (TCA cycle); Phenylalanine metabolism; Phenylalanine, tyrosine and tryptophan biosynthesis; Pyruvate metabolism; Butanoate metabolism
